Cardiolipin Biosynthesis CL(22:5(4Z,7Z,10Z,13Z,16Z)/22:5(7Z,10Z,13Z,16Z,19Z)/22:5(7Z,10Z,13Z,16Z,19Z)/16:1(9Z)) (SMP0072418, PW073434)

Organism: Mus musculus
Category: Metabolite Pathway / Metabolic
Propagated by homology from SMP0030000

Summary:
Cardiolipin (CL) is an important component of the inner mitochondrial membrane where it constitutes about 20% of the total lipid composition. It is essential for the optimal function of numerous enzymes that are involved in mitochondrial energy metabolism (Wikipedia). Cardiolipin biosynthesis occurs mainly in the mitochondria, but there also exists an alternative synthesis route for CDP-diacylglycerol that takes place in the endoplasmic reticulum. This second route may supplement this pathway. All membrane-localized enzymes are coloured dark green in the image. First, dihydroxyacetone phosphate (or glycerone phosphate) from glycolysis is used by the cytosolic enzyme glycerol-3-phosphate dehydrogenase [NAD(+)] to synthesize sn-glycerol 3-phosphate. Second, the mitochondrial outer membrane enzyme glycerol-3-phosphate acyltransferase esterifies an acyl-group to the sn-1 position of sn-glycerol 3-phosphate to form 1-acyl-sn-glycerol 3-phosphate (lysophosphatidic acid or LPA). Third, the enzyme 1-acyl-sn-glycerol-3-phosphate acyltransferase converts LPA into phosphatidic acid (PA or 1,2-diacyl-sn-glycerol 3-phosphate) by esterifying an acyl-group to the sn-2 position of the glycerol backbone. PA is then transferred to the inner mitochondrial membrane to continue cardiolipin synthesis. Fourth, magnesium-dependent phosphatidate cytidylyltransferase catalyzes the conversion of PA into CDP-diacylglycerol. Fifth, CDP-diacylglycerol--glycerol-3-phosphate 3-phosphatidyltransferase synthesizes phosphatidylglycerophosphate (PGP). Sixth, phosphatidylglycerophosphatase and protein-tyrosine phosphatase dephosphorylates PGP to form phosphatidylglycerol (PG). Last, cardiolipin synthase catalyzes the synthesis of cardiolipin by transferring a phosphatidyl group from a second CDP-diacylglycerol to PG. It requires a divalent metal cation cofactor.

Steps:
1. NADH + Dihydroxyacetone phosphate + Hydrogen Ion => NAD + Glycerol 3-phosphate; enzyme: Glycerol-3-phosphate dehydrogenase [NAD(+)], cytoplasmic (Gpd1)
2. Osbondoyl-CoA + Glycerol 3-phosphate => Coenzyme A + LPA(22:5(4Z,7Z,10Z,13Z,16Z)/0:0); enzyme: Glycerol-3-phosphate acyltransferase 1, mitochondrial (Gpam)
3. Clupanodonoyl-CoA + LPA(22:5(4Z,7Z,10Z,13Z,16Z)/0:0) => Coenzyme A + PA(22:5(4Z,7Z,10Z,13Z,16Z)/22:5(7Z,10Z,13Z,16Z,19Z)); enzyme: 1-acyl-sn-glycerol-3-phosphate acyltransferase epsilon (Agpat5)
4. Transport: PA(22:5(4Z,7Z,10Z,13Z,16Z)/22:5(7Z,10Z,13Z,16Z,19Z)) [Mitochondrial Outer Membrane] => PA(22:5(4Z,7Z,10Z,13Z,16Z)/22:5(7Z,10Z,13Z,16Z,19Z)) [Mitochondrial Inner Membrane]
5. Cytidine triphosphate + PA(22:5(4Z,7Z,10Z,13Z,16Z)/22:5(7Z,10Z,13Z,16Z,19Z)) => Pyrophosphate + CDP-DG(22:5(4Z,7Z,10Z,13Z,16Z)/22:5(7Z,10Z,13Z,16Z,19Z)); enzyme: Phosphatidate cytidylyltransferase 2 (Cds2); EC 2.7.7.41
6. CDP-DG(22:5(4Z,7Z,10Z,13Z,16Z)/22:5(7Z,10Z,13Z,16Z,19Z)) + Glycerol 3-phosphate => Cytidine monophosphate + PGP(22:5(4Z,7Z,10Z,13Z,16Z)/22:5(7Z,10Z,13Z,16Z,19Z)); enzyme: CDP-diacylglycerol--glycerol-3-phosphate 3-phosphatidyltransferase, mitochondrial (Pgs1); EC 2.7.8.5
7. Water + PGP(22:5(4Z,7Z,10Z,13Z,16Z)/22:5(7Z,10Z,13Z,16Z,19Z)) => Phosphate + PG(22:5(4Z,7Z,10Z,13Z,16Z)/22:5(7Z,10Z,13Z,16Z,19Z)); enzyme: Phosphatidylglycerophosphatase and protein-tyrosine phosphatase 1 (Ptpmt1)
8. PG(22:5(4Z,7Z,10Z,13Z,16Z)/22:5(7Z,10Z,13Z,16Z,19Z)) + CDP-DG(22:5(7Z,10Z,13Z,16Z,19Z)/16:1(9Z)) => Cytidine monophosphate + CL(22:5(4Z,7Z,10Z,13Z,16Z)/22:5(7Z,10Z,13Z,16Z,19Z)/22:5(7Z,10Z,13Z,16Z,19Z)/16:1(9Z)); enzyme: Cardiolipin synthase (CMP-forming) (Crls1)

Linked pathways:
Glycolysis via Dihydroxyacetone phosphate

Proteins:
Glycerol-3-phosphate acyltransferase 1, mitochondrial (Gpam, Q61586); Phosphatidylglycerophosphatase and protein-tyrosine phosphatase 1 (Ptpmt1, Q66GT5); CDP-diacylglycerol--glycerol-3-phosphate 3-phosphatidyltransferase, mitochondrial (Pgs1, Q8BHF7); Phosphatidate cytidylyltransferase 2 (Cds2, Q99L43); 1-acyl-sn-glycerol-3-phosphate acyltransferase epsilon (Agpat5, Q9D1E8); Cardiolipin synthase (CMP-forming) (Crls1, Q80ZM8); Glycerol-3-phosphate dehydrogenase [NAD(+)], cytoplasmic (Gpd1, P13707)

Metabolites:
CDP-DG(22:5(4Z,7Z,10Z,13Z,16Z)/22:5(7Z,10Z,13Z,16Z,19Z)); CDP-DG(22:5(7Z,10Z,13Z,16Z,19Z)/16:1(9Z)); CL(22:5(4Z,7Z,10Z,13Z,16Z)/22:5(7Z,10Z,13Z,16Z,19Z)/22:5(7Z,10Z,13Z,16Z,19Z)/16:1(9Z)); Clupanodonoyl-CoA; Coenzyme A; Cytidine monophosphate; Cytidine triphosphate; Dihydroxyacetone phosphate; Glycerol 3-phosphate; Hydrogen Ion; LPA(22:5(4Z,7Z,10Z,13Z,16Z)/0:0); NAD; NADH; Osbondoyl-CoA; PA(22:5(4Z,7Z,10Z,13Z,16Z)/22:5(7Z,10Z,13Z,16Z,19Z)); PG(22:5(4Z,7Z,10Z,13Z,16Z)/22:5(7Z,10Z,13Z,16Z,19Z)); PGP(22:5(4Z,7Z,10Z,13Z,16Z)/22:5(7Z,10Z,13Z,16Z,19Z)); Phosphate; Pyrophosphate; Water

References:
PMID 22409430